Nitrogen metabolism in Saccharomyces cerevisiae S288C
Subsystem of Model Exported from COBRA Toolbox (hongzhonglu/yeast_GEM_multi_omics_analysis), a genome-scale metabolic model of Saccharomyces cerevisiae S288C. It holds 5 reactions and 2 genes.

1. bicarbonate formation
   CO2 + H2O <-> bicarbonate + H+  (cytoplasm)

2. bicarbonate formation
   CO2 + H2O <-> bicarbonate + H+  (cytoplasm)

3. bicarbonate formation
   CO2 + H2O <-> bicarbonate + H+  (cytoplasm)
   Genes: NCE103

4. bicarbonate formation
   CO2 + H2O <-> bicarbonate + H+  (cytoplasm)

5. ethylnitronate:oxygen 2-oxidoreductase (nitrite-forming)
   FMNH2 + oxygen + Ethylnitronate <-> acetaldehyde + FMN + 2 H+ + H2O + Nitrite  (cytoplasm)
   Genes: YJR149W
   Note: added after new annotation (PR #142)

Genes: NCE103, YJR149W